Model Exported from COBRA Toolbox (emilpaulitz/PCM): MetaCyc:L-glutamate degradation IV
Organism: an organism or community that the file does not name
3 reactions and 12 genes.

- H2O, water + NAD+ + Succinate semialdehyde -> NADH + H+, proton + Succinate in the chloroplast. succinate-semialdehyde:NAD+ oxidoreductase (EC 1.2.1.16, 1.2.1.24), encoded by Potri.016G102000 or Potri.010G174000 or Potri.008G081900. Evidence and GPR from Uniprot or BRENDA
- alpha-Ketoglutarate, 2-Oxoglutarate + H+, proton + 4-Aminobutanoate <-> Glutamate + Succinate semialdehyde in the chloroplast. 4-aminobutanoate:2-oxoglutarate aminotransferase (EC 2.6.1.19), encoded by Potri.016G018500 or Potri.006G020900. Evidence and GPR from Uniprot or BRENDA
- Glutamate + H+, proton -> CO2, carbon dioxide + 4-Aminobutanoate in the chloroplast. L-glutamate 1-carboxy-lyase (4-aminobutanoate-forming) (EC 4.1.1.15), encoded by Potri.T059300 or Potri.010G100500 or Potri.T059200 or Potri.008G141100 or Potri.004G075300 or Potri.004G075200 or Potri.012G039000. Evidence and GPR from Uniprot or BRENDA